bacteria (arianccbasile/FBA_OLISSIPO_Winter_School): Fatty acid synthesis
Organism: an organism or community that the file does not name
14 reactions and 9 genes.
The model file names no subsystems; reactions are grouped by the subsystem or pathway that their identifiers have in BiGG, VMH, KEGG or MetaCyc, so a group may be only a fragment of its pathway.

- Acetoacetyl-ACP + 11 H+ + 3 Malonyl-[acyl-carrier protein] + 8 NADPH → 3 Acyl carrier protein + 3 CO2 + Decanoyl-ACP (n-C10:0ACP) + 4 H2O + 8 NADP+ in the cytosol. Fatty acid biosynthesis (n-C10:0), encoded by G_PROKKA_01837 or (G_PROKKA_01580 and PROKKA_01837).
- Decanoyl-ACP (n-C10:0ACP) + 3 H+ + Malonyl-[acyl-carrier protein] + 2 NADPH → Acyl carrier protein + CO2 + Dodecanoyl-ACP (n-C12:0ACP) + H2O + 2 NADP+ in the cytosol. Fatty acid biosynthesis (n-C12:0), encoded by G_PROKKA_01837 or (G_PROKKA_01580 and PROKKA_01837).
- Dodecanoyl-ACP (n-C12:0ACP) + 3 H+ + Malonyl-[acyl-carrier protein] + 2 NADPH → Acyl carrier protein + CO2 + H2O + Myristoyl-ACP (n-C14:0ACP) + 2 NADP+ in the cytosol. Fatty acid biosynthesis (n-C14:0), encoded by G_PROKKA_01837 or (G_PROKKA_01580 and PROKKA_01837).
- 3 H+ + Malonyl-[acyl-carrier protein] + Myristoyl-ACP (n-C14:0ACP) + 2 NADPH → Acyl carrier protein + CO2 + H2O + 2 NADP+ + Palmitoyl-ACP (n-C16:0ACP) in the cytosol. Fatty acid biosynthesis (n-C16:0), encoded by G_PROKKA_01837 or (G_PROKKA_01580 and PROKKA_01837).
- 3 H+ + Malonyl-[acyl-carrier protein] + 2 NADPH + Palmitoyl-ACP (n-C16:0ACP) → Acyl carrier protein + CO2 + H2O + 2 NADP+ + Octadecanoyl-ACP (n-C18:0ACP) in the cytosol. Fatty acid biosynthesis (n-C18:0), encoded by G_PROKKA_01837 or (G_PROKKA_01580 and PROKKA_01837).
- 3 H+ + Malonyl-[acyl-carrier protein] + 2 NADPH + Octadecanoyl-ACP (n-C18:0ACP) → Acyl carrier protein + CO2 + H2O + 2 NADP+ + Eicosanoyl-ACP (n-C20:0) in the cytosol. Fatty acid biosynthesis (n-C20:0), encoded by G_PROKKA_01837 or (G_PROKKA_01580 and PROKKA_01837).
- 2 H+ + Malonyl-[acyl-carrier protein] + NADPH + Palmitoyl-ACP (n-C16:0ACP) → Acyl carrier protein + CO2 + H2O + NADP+ + Cis-octadec-11-enoyl-[acyl-carrier protein] (n-C18:1) in the cytosol. Fatty acid biosynthesis (n-C18:1), encoded by G_PROKKA_01837 or (G_PROKKA_01580 and PROKKA_01837).
- 2 H+ + Malonyl-[acyl-carrier protein] + NADPH + Palmitoyl-ACP (n-C16:0ACP) → (R)-3-Hydroxyoctadecanoyl-[acyl-carrier protein] + Acyl carrier protein + CO2 + NADP+ in the cytosol. KAS HP2, encoded by G_PROKKA_01837 or (G_PROKKA_01580 and PROKKA_01837).
- 2 H+ + Malonyl-[acyl-carrier protein] + Myristoyl-ACP (n-C14:0ACP) + NADPH → Acyl carrier protein + CO2 + H2O + Cis-hexadec-9-enoyl-[acyl-carrier protein] (n-C16:1) + NADP+ in the cytosol. Fatty acid biosynthesis (n-C16:1), encoded by G_PROKKA_01837 or (G_PROKKA_01580 and PROKKA_01837).
- 2 H+ + Malonyl-[acyl-carrier protein] + Myristoyl-ACP (n-C14:0ACP) + NADPH → R-3-hydroxypalmitoyl-[acyl-carrier protein] + Acyl carrier protein + CO2 + NADP+ in the cytosol. KAS HP, encoded by G_PROKKA_01837 or (G_PROKKA_01580 and PROKKA_01837).
- Dodecanoyl-ACP (n-C12:0ACP) + 2 H+ + Malonyl-[acyl-carrier protein] + NADPH → Acyl carrier protein + CO2 + H2O + NADP+ + Cis-tetradec-7-enoyl-[acyl-carrier protein] (n-C14:1) in the cytosol. Fatty acid biosynthesis (n-C14:1), encoded by G_PROKKA_01837 or (G_PROKKA_01580 and PROKKA_01837).
- Acetyl-CoA + 23 H+ + 8 Malonyl-CoA + 16 NADPH → 8 CO2 + 9 CoA + 7 H2O + 16 NADP+ + Octadecanoate (n-C18:0) in the cytosol. B-ketoacyl synthetase (octadecanoate) (EC 2.3.1.41), encoded by (G_PROKKA_01308 and PROKKA_01599) or (G_PROKKA_01597 and PROKKA_01599 and PROKKA_01600) or (G_PROKKA_00356 and PROKKA_01308 and PROKKA_01599 and PROKKA_01600).
- Acetyl-CoA + 22 H+ + 8 Malonyl-CoA + 15 NADPH → 8 CO2 + 9 CoA + 7 H2O + 15 NADP+ + Octadecenoate (n-C18:1) in the cytosol. B-ketoacyl synthetase (n-C18:1), encoded by (G_PROKKA_01308 and PROKKA_01599) or (G_PROKKA_01597 and PROKKA_01599 and PROKKA_01600) or (G_PROKKA_00356 and PROKKA_01308 and PROKKA_01599 and PROKKA_01600).
- Acetyl-CoA + 19 H+ + 7 Malonyl-CoA + 13 NADPH → 7 CO2 + 8 CoA + 6 H2O + Hexadecenoate (n-C16:1) + 13 NADP+ in the cytosol. B-ketoacyl synthetase (n-C16:1), encoded by (G_PROKKA_01308 and PROKKA_01599) or (G_PROKKA_01597 and PROKKA_01599 and PROKKA_01600) or (G_PROKKA_00356 and PROKKA_01308 and PROKKA_01599 and PROKKA_01600).

Genes: G_PROKKA_01837, G_PROKKA_01580, PROKKA_01837, G_PROKKA_01308, PROKKA_01599, G_PROKKA_01597, PROKKA_01600, G_PROKKA_00356, PROKKA_01308